CoA synthesis in Pseudomonas aeruginosa DQ8
Subsystem of AGORA2 Pseudomonas aeruginosa DQ8, a genome-scale metabolic model of Pseudomonas aeruginosa DQ8, version 2.01. It holds 13 reactions and 13 genes.
Reactions are grouped by the subsystem they have in other AGORA2 strains.

- ATP + pantetheine ⇌ ADP + H+ + Pantetheine 4-phosphate in the cytoplasm. ATP:Pantothenate 4-Phosphotransferase (EC 2.7.1.33), encoded by 1211113.3.3489_9.peg. MetaNetX MNXR5843.
- ATP + H+ + Pantetheine 4-phosphate → Dephospho-CoA + Diphosphate in the cytoplasm. Phosphopantetheine Adenylyltransferase (Ec 2.7.7.3), encoded by 1211113.3.2122_15.peg. MetaNetX MNXR4514.
- ATP + Dephospho-CoA → ADP + CoA + H+ in the cytoplasm. Dephospho Coenzyme A Kinase (EC 2.7.1.24), encoded by 1211113.3.3068_12.peg. Rhea 18248; KEGG R00130; MetaNetX MNXR97762.
- 2-Dehydropantoate ⇌ 3-methyl-2-oxobutanoate + formaldehyde in the cytoplasm. 2 dehydropantoate formaldehyde lyase 3 methyl 2 oxobutanoate forming, encoded by B350_RS0127070. MetaNetX MNXR7147.
- 3-methyl-2-oxobutanoate + H2O + 5,10-Methylenetetrahydrofolate → 2-Dehydropantoate + 5,6,7,8-Tetrahydrofolate in the cytoplasm. 3-methyl-2-oxobutanoate hydroxymethyltransferase (EC 2.1.2.11), encoded by 1211113.3.1562.peg or 1211113.3.4456.peg. MetaNetX MNXR3626.
- 2-Dehydropantoate + H+ + NADPH → NADP+ + (R)-Pantoate in the cytoplasm. 2-dehydropantoate 2-reductase (EC 1.1.1.169), encoded by 1211113.3.3918.peg or 1211113.3.4614.peg.
- beta-alanine + ATP + (R)-Pantoate → AMP + H+ + (R)-Pantothenate + Diphosphate in the cytoplasm. pantothenate synthase (EC 6.3.2.1), encoded by 1211113.3.1561.peg. MetaNetX MNXR4088.
- ATP + (R)-Pantothenate → D-4-Phosphopantothenate + ADP + H+ in the cytoplasm. Pantothenate Kinase (EC 2.7.1.33), encoded by 1211113.3.3489_9.peg. Rhea 16376; KEGG R03018; MetaNetX MNXR103050.
- D-4-Phosphopantothenate + ATP + L-cysteine → N-((R)-4-Phosphopantothenoyl)-L-cysteine + AMP + H+ + Diphosphate in the cytoplasm. Phosphopantothenate-Cysteine Ligase (EC 6.3.2.-, 6.3.2.5), encoded by B350_RS0122455. Rhea 25159; KEGG R04230; MetaNetX MNXR103120.
- N-((R)-4-Phosphopantothenoyl)-L-cysteine + H+ → CO2 + Pantetheine 4-phosphate in the cytoplasm. Phosphopantothenoylcysteine Decarboxylase (EC 4.1.1.36), encoded by 1211113.3.4312.peg. Rhea 16796; KEGG R03269; MetaNetX MNXR103098.
- D-4-Phosphopantothenate + CTP + L-cysteine → N-((R)-4-Phosphopantothenoyl)-L-cysteine + CMP + H+ + Diphosphate in the cytoplasm. (R)-4-Phosphopantothenate:L-Cysteine Ligase Ec:6.3.2.5, encoded by 1211113.3.4312.peg. MetaNetX MNXR4400.
- apoprotein + CoA → acyl carrier protein + H+ + adenosine 3,5-bismonophosphate(4-) in the cytoplasm. acyl-carrier protein synthase (EC 2.7.8.7), encoded by B350_RS0106670. MetaNetX MNXR81542.
- acyl carrier protein + H2O → apoprotein + H+ + Pantetheine 4-phosphate in the cytoplasm. [acyl-carrier-protein] phosphodiesterase (EC 3.1.4.14), encoded by B350_RS0126575. MetaNetX MNXR81549.